Cardiolipin Biosynthesis CL(18:2(9Z,12Z)/20:4(5Z,8Z,11Z,14Z)/18:2(9Z,12Z)/22:5(7Z,10Z,13Z,16Z,19Z)) (SMP0071867, PW072883)

Organism: Mus musculus
Category: Metabolite Pathway / Metabolic
Propagated by homology from SMP0029454

Reactions and transport:
1. NADH + Dihydroxyacetone phosphate + Hydrogen Ion => NAD + Glycerol 3-phosphate; enzyme: Glycerol-3-phosphate dehydrogenase [NAD(+)], cytoplasmic (Gpd1)
2. Linoleoyl-CoA + Glycerol 3-phosphate => Coenzyme A + LPA(18:2(9Z,12Z)/0:0); enzyme: Glycerol-3-phosphate acyltransferase 1, mitochondrial (Gpam)
3. Arachidonyl-CoA + LPA(18:2(9Z,12Z)/0:0) => Coenzyme A + PA(18:2(9Z,12Z)/20:4(5Z,8Z,11Z,14Z)); enzyme: 1-acyl-sn-glycerol-3-phosphate acyltransferase epsilon (Agpat5)
4. Transport: PA(18:2(9Z,12Z)/20:4(5Z,8Z,11Z,14Z)) [Mitochondrial Outer Membrane] => PA(18:2(9Z,12Z)/20:4(5Z,8Z,11Z,14Z)) [Mitochondrial Inner Membrane]
5. Cytidine triphosphate + PA(18:2(9Z,12Z)/20:4(5Z,8Z,11Z,14Z)) => CDP-DG(18:2(9Z,12Z)/20:4(5Z,8Z,11Z,14Z)) + Pyrophosphate; enzyme: Phosphatidate cytidylyltransferase 2 (Cds2); EC 2.7.7.41
6. CDP-DG(18:2(9Z,12Z)/20:4(5Z,8Z,11Z,14Z)) + Glycerol 3-phosphate => Cytidine monophosphate + PGP(18:2(9Z,12Z)/20:4(5Z,8Z,11Z,14Z)); enzyme: CDP-diacylglycerol--glycerol-3-phosphate 3-phosphatidyltransferase, mitochondrial (Pgs1); EC 2.7.8.5
7. Water + PGP(18:2(9Z,12Z)/20:4(5Z,8Z,11Z,14Z)) => PG(18:2(9Z,12Z)/20:4(5Z,8Z,11Z,14Z)) + Phosphate; enzyme: Phosphatidylglycerophosphatase and protein-tyrosine phosphatase 1 (Ptpmt1)
8. PG(18:2(9Z,12Z)/20:4(5Z,8Z,11Z,14Z)) + CDP-DG(18:2(9Z,12Z)/22:5(7Z,10Z,13Z,16Z,19Z)) => CL(18:2(9Z,12Z)/20:4(5Z,8Z,11Z,14Z)/18:2(9Z,12Z)/22:5(7Z,10Z,13Z,16Z,19Z)) + Cytidine monophosphate; enzyme: Cardiolipin synthase (CMP-forming) (Crls1)

Linked pathways:
Glycolysis via Dihydroxyacetone phosphate

Proteins:
Glycerol-3-phosphate acyltransferase 1, mitochondrial (Gpam, Q61586); Phosphatidylglycerophosphatase and protein-tyrosine phosphatase 1 (Ptpmt1, Q66GT5); CDP-diacylglycerol--glycerol-3-phosphate 3-phosphatidyltransferase, mitochondrial (Pgs1, Q8BHF7); Phosphatidate cytidylyltransferase 2 (Cds2, Q99L43); 1-acyl-sn-glycerol-3-phosphate acyltransferase epsilon (Agpat5, Q9D1E8); Cardiolipin synthase (CMP-forming) (Crls1, Q80ZM8); Glycerol-3-phosphate dehydrogenase [NAD(+)], cytoplasmic (Gpd1, P13707)

Metabolites:
Arachidonyl-CoA; CDP-DG(18:2(9Z,12Z)/20:4(5Z,8Z,11Z,14Z)); CDP-DG(18:2(9Z,12Z)/22:5(7Z,10Z,13Z,16Z,19Z)); CL(18:2(9Z,12Z)/20:4(5Z,8Z,11Z,14Z)/18:2(9Z,12Z)/22:5(7Z,10Z,13Z,16Z,19Z)); Coenzyme A; Cytidine monophosphate; Cytidine triphosphate; Dihydroxyacetone phosphate; Glycerol 3-phosphate; Hydrogen Ion; LPA(18:2(9Z,12Z)/0:0); Linoleoyl-CoA; NAD; NADH; PA(18:2(9Z,12Z)/20:4(5Z,8Z,11Z,14Z)); PG(18:2(9Z,12Z)/20:4(5Z,8Z,11Z,14Z)); PGP(18:2(9Z,12Z)/20:4(5Z,8Z,11Z,14Z)); Phosphate; Pyrophosphate; Water

Summary:
Cardiolipin (CL) is an important component of the inner mitochondrial membrane where it constitutes about 20% of the total lipid composition. It is essential for the optimal function of numerous enzymes that are involved in mitochondrial energy metabolism (Wikipedia). Cardiolipin biosynthesis occurs mainly in the mitochondria, but there also exists an alternative synthesis route for CDP-diacylglycerol that takes place in the endoplasmic reticulum. This second route may supplement this pathway. All membrane-localized enzymes are coloured dark green in the image. First, dihydroxyacetone phosphate (or glycerone phosphate) from glycolysis is used by the cytosolic enzyme glycerol-3-phosphate dehydrogenase [NAD(+)] to synthesize sn-glycerol 3-phosphate. Second, the mitochondrial outer membrane enzyme glycerol-3-phosphate acyltransferase esterifies an acyl-group to the sn-1 position of sn-glycerol 3-phosphate to form 1-acyl-sn-glycerol 3-phosphate (lysophosphatidic acid or LPA). Third, the enzyme 1-acyl-sn-glycerol-3-phosphate acyltransferase converts LPA into phosphatidic acid (PA or 1,2-diacyl-sn-glycerol 3-phosphate) by esterifying an acyl-group to the sn-2 position of the glycerol backbone. PA is then transferred to the inner mitochondrial membrane to continue cardiolipin synthesis. Fourth, magnesium-dependent phosphatidate cytidylyltransferase catalyzes the conversion of PA into CDP-diacylglycerol. Fifth, CDP-diacylglycerol--glycerol-3-phosphate 3-phosphatidyltransferase synthesizes phosphatidylglycerophosphate (PGP). Sixth, phosphatidylglycerophosphatase and protein-tyrosine phosphatase dephosphorylates PGP to form phosphatidylglycerol (PG). Last, cardiolipin synthase catalyzes the synthesis of cardiolipin by transferring a phosphatidyl group from a second CDP-diacylglycerol to PG. It requires a divalent metal cation cofactor.

References:
PMID 22409430